Oxidative phosphorylation in Homo sapiens
Subsystem of blankName (saracardoso/Metabolic_Models), a genome-scale metabolic model of Homo sapiens. It holds 10 reactions and 100 genes.

reaction | equation | compartment | EC | gene rule | PMID
MAR03975 | H2O + PPi => H+ + 2 Pi | endoplasmic reticulum | 3.6.1.1 | LHPP or PPA2 or PRUNE1 or PPA1 | 10542310, 16300924
MAR03977 | H2O + PPi => H+ + 2 Pi | cytosol | 3.6.1.1 | LHPP or PPA2 or PRUNE1 or PPA1 | 10542310, 16300924
MAR03979 | H2O + PPi => H+ + 2 Pi | peroxisome | 3.6.1.1 | LHPP or PPA2 or PRUNE1 or PPA1 | 10542310, 16300924
MAR06911 | FADH2 + ubiquinone <=> FAD + ubiquinol | mitochondria | 1.5.5.1 | ETFB or ETFA or SDHC or ETFDH | -
MAR06912 | H2O + PPi => H+ + 2 Pi | mitochondria | 3.6.1.1 | LHPP or PPA2 or PRUNE1 or PPA1 | 10542310, 16300924
MAR06916 | ADP [mitochondria] + Pi [mitochondria] + 3 H+ [inner mitochondria] => ATP [mitochondria] + 2 H+ [mitochondria] + H2O [mitochondria] | several | 3.6.1.3, 3.6.1.5, 3.6.3.1, 3.6.3.10, 3.6.3.14, 3.6.3.8, 3.6.3.9, 3.6.4.3, 3.6.4.4, 3.6.4.6, 3.6.4.12, 3.6.4.13 | ATP5F1D and ATP5F1B and ATP5PB and ATP5F1E and ATP5MC2 and ATP5F1A and ATP5MC3 and ATP5PF and ATP5MJ and ATP5MC1 and ATP5F1C and ATP5MG and ATP5PD and ATP5ME and ATP5MK and MT-ATP6 and MT-ATP8 and ATP5MF and ATP5PO | 2687158
MAR06921 | 5 H+ [mitochondria] + NADH [mitochondria] + ubiquinone [mitochondria] => NAD+ [mitochondria] + ubiquinol [mitochondria] + 4 H+ [inner mitochondria] | several | 1.6.5.3 | NDUFAB1 and NDUFS1 and NDUFB4 and NDUFB2 and NDUFB7 and NDUFC1 and NDUFS8 and NDUFS7 and NDUFB3 and NDUFA8 and NDUFA1 and NDUFA5 and NDUFA10 and NDUFA2 and NDUFB5 and NDUFA9 and NDUFB10 and NDUFS6 and NDUFB11 and NDUFB9 and NDUFC2 and NDUFS2 and NDUFV3 and NDUFS4 and NDUFB6 and NDUFB8 and NDUFV1 and NDUFS5 and NDUFA3 and NDUFA11 and NDUFV2 and NDUFB1 and NDUFA12 and NDUFA6 and NDUFA13 and COXFA4 and MT-ND6 and MT-ND2 and MT-ND5 and MT-ND3 and MT-ND4 and MT-ND1 and MT-ND4L and NDUFS3 | 8443209
MAR06914 | 4 ferrocytochrome C [mitochondria] + 8 H+ [mitochondria] + O2 [mitochondria] => 4 ferricytochrome C [mitochondria] + 2 H2O [mitochondria] + 4 H+ [inner mitochondria] | several | 1.9.3.1 | COX6A1 and COX7A2 and COX6B1 and COX7C and COX4I2 and COX4I1 and COX7B and COX5B and COX6A2 and COX6B2 and COX7A1 and COX6C and COX7B2 and COX8A and COX5A and COX8C and MT-CO2 and MT-CO1 and MT-CO3 | 3030416
MAR06918 | 2 ferricytochrome C [mitochondria] + 2 H+ [mitochondria] + ubiquinol [mitochondria] => 2 ferrocytochrome C [mitochondria] + ubiquinone [mitochondria] + 4 H+ [inner mitochondria] | several | 1.10.2.2 | UQCRC1 and UQCR11 and UQCRC2 and UQCRB and UQCRQ and UQCRFS1 and UQCRH and CYC1 and UQCR10 and MT-CYB | 459885
MAR13081: CYOOm3i | 4 ferrocytochrome C [mitochondria] + 7.92 H+ [mitochondria] + O2 [mitochondria] => 4 ferricytochrome C [mitochondria] + 1.96 H2O [mitochondria] + 0.02 O2- [mitochondria] + 4 H+ [inner mitochondria] | several | - | COX6A1 and COX7A2 and COX6B1 and COX7C and COX4I2 and COX4I1 and COX7B and COX5B and COX6A2 and COX6B2 and COX7A1 and COX6C and COX7B2 and COX8A and COX5A and COX8C and MT-CO2 and MT-CO1 and MT-CO3 | -